metaCycRxns (SysBioChalmers/RAVEN): 2,3-dihydroxybenzoate degradation
Organism: an organism or community that the file does not name
5 reactions.

1. 2,3-Dihydroxybenzoate:oxygen 3,4-oxidoreductase (decyclizing), EC 1.13.11.14
   2,3-Dihydroxybenzoate + O2 → 3-Carboxy-2-hydroxymuconate semialdehyde + H+

2. 2-hydroxy-3-carboxy-muconic semialdehyde decarboxylase
   3-Carboxy-2-hydroxymuconate semialdehyde + H+ → CO2 + 2-Hydroxymuconic semialdehyde
   Evidence: PMID 22609919

3. 2-Hydroxymuconate semialdehyde:NAD+ 6-oxidoreductase, EC 1.2.1.85
   2-Hydroxymuconic semialdehyde + NAD + H2O → (2Z,4E)-2-hydroxyhexa-2,4-dienedioate + NADH + 2 H+
   Evidence: PMID 22609919

4. RXN-13120, EC 5.3.2.6
   (2Z,4E)-2-hydroxyhexa-2,4-dienedioate ⇌ (3E)-2-oxohex-3-enedioate

5. (2Z)-5-oxohex-2-enedioate carboxy-lyase (2-oxopent-4-enoate-forming), EC 4.1.1.77
   (3E)-2-oxohex-3-enedioate + H+ → CO2 + (2Z)-2-hydroxypenta-2,4-dienoate